blankName (JBiaggi/GECKO): Steroid biosynthesis
Organism: Yarrowia lipolytica CLIB122
41 reactions and 18 genes.

1. acyl-CoA:sterol acyltransferase (oleoyl-CoA:episterol), ER membrane
   oleoyl-CoA + episterol ⇌ CoA + episteryl oleate  (endoplasmic reticulum membrane)
   Genes: YALI0F06578g

2. acyl-CoA:sterol acyltransferase (oleoyl-CoA:ergosterol), ER membrane
   oleoyl-CoA + ergosterol ⇌ CoA + ergosteryl oleate  (endoplasmic reticulum membrane)
   Genes: YALI0F06578g

3. acyl-CoA:sterol acyltransferase (oleoyl-CoA:fecosterol), ER membrane
   oleoyl-CoA + fecosterol ⇌ CoA + fecosteryl oleate  (endoplasmic reticulum membrane)
   Genes: YALI0F06578g

4. acyl-CoA:sterol acyltransferase (oleoyl-CoA:lanosterol), ER membrane
   oleoyl-CoA + lanosterol ⇌ CoA + lanosteryl oleate  (endoplasmic reticulum membrane)
   Genes: YALI0F06578g

5. acyl-CoA:sterol acyltransferase (oleoyl-CoA:zymosterol), ER membrane
   oleoyl-CoA + zymosterol ⇌ CoA + zymosteryl oleate  (endoplasmic reticulum membrane)
   Genes: YALI0F06578g

6. acyl-CoA:sterol acyltransferase (palmitoleoyl-CoA:episterol), ER membrane
   episterol + palmitoleoyl-CoA ⇌ CoA + episteryl palmitoleate  (endoplasmic reticulum membrane)
   Genes: YALI0F06578g

7. acyl-CoA:sterol acyltransferase (palmitoleoyl-CoA:ergosterol), ER membrane
   ergosterol + palmitoleoyl-CoA ⇌ CoA + ergosteryl palmitoleate  (endoplasmic reticulum membrane)
   Genes: YALI0F06578g

8. acyl-CoA:sterol acyltransferase (palmitoleoyl-CoA:fecosterol), ER membrane
   fecosterol + palmitoleoyl-CoA ⇌ CoA + fecosteryl palmitoleate  (endoplasmic reticulum membrane)
   Genes: YALI0F06578g

9. acyl-CoA:sterol acyltransferase (palmitoleoyl-CoA:lanosterol), ER membrane
   lanosterol + palmitoleoyl-CoA ⇌ CoA + lanosteryl palmitoleate  (endoplasmic reticulum membrane)
   Genes: YALI0F06578g

10. acyl-CoA:sterol acyltransferase (palmitoleoyl-CoA:zymosterol), ER membrane
   zymosterol + palmitoleoyl-CoA ⇌ CoA + zymosteryl palmitoleate  (endoplasmic reticulum membrane)
   Genes: YALI0F06578g

11. C-s24 sterol reductase
   H+_p+1 + NADPH + ergosta-5,7,22,24(28)-tetraen-3beta-ol → NADP(+) + ergosterol  (endoplasmic reticulum)
   Genes: YALI0D19206g

12. lanosterol synthase
   (S)-2,3-epoxysqualene → lanosterol  (cytoplasm)
   Genes: YALI0F04378g

13. cytochrome P450 lanosterol 14-alpha-demethylase (NADP)
   2 H+_p+1 + 3 NADPH + 3 oxygen + lanosterol → 4 H2O + formate + 3 NADP(+) + 4,4-dimethyl-5alpha-cholesta-8,14,24-trien-3beta-ol  (cytoplasm)
   Genes: YALI0D04422g and YALI0B05126g

14. C-14 sterol reductase
   H+_p+1 + NADPH + 4,4-dimethyl-5alpha-cholesta-8,14,24-trien-3beta-ol → NADP(+) + 14-demethyllanosterol  (cytoplasm)
   Genes: YALI0B23298g

15. C-4 sterol methyl oxidase (4,4-dimethylzymosterol)
   3 H+_p+1 + 3 NADPH + 3 oxygen + 14-demethyllanosterol → 4 H2O + 3 NADP(+) + 4beta-methylzymosterol-4alpha-carboxylic acid  (cytoplasm)
   Genes: YALI0F11297g

16. C-3 sterol dehydrogenase (4-methylzymosterol)
   NADP(+) + 4beta-methylzymosterol-4alpha-carboxylic acid → H+_p+1 + NADPH + CO2 + 3-dehydro-4-methylzymosterol  (cytoplasm)
   Genes: YALI0C22165g

17. C-22 sterol desaturase (NADP)
   H+_p+1 + NADPH + oxygen + ergosta-5,7,24(28)-trien-3beta-ol → 2 H2O + NADP(+) + ergosta-5,7,22,24(28)-tetraen-3beta-ol  (cytoplasm)
   Genes: YALI0A18062g

18. C-3 sterol dehydrogenase
   NADP(+) + zymosterol intermediate 1c → H+_p+1 + NADPH + CO2 + zymosterol intermediate 2  (cytoplasm)
   Genes: YALI0C22165g

19. C-3 sterol keto reductase (4-methylzymosterol)
   H+_p+1 + NADPH + 3-dehydro-4-methylzymosterol → NADP(+) + 4alpha-methylzymosterol  (cytoplasm)
   Genes: YALI0B17644g

20. C-4 methyl sterol oxidase
   H+_p+1 + NADPH + oxygen + 4alpha-methylzymosterol → H2O + NADP(+) + zymosterol intermediate 1a  (cytoplasm)
   Genes: YALI0F11297g

21. C-4 methyl sterol oxidase
   H+_p+1 + NADPH + oxygen + zymosterol intermediate 1a → 2 H2O + NADP(+) + zymosterol intermediate 1b  (cytoplasm)
   Genes: YALI0F11297g

22. C-4 methyl sterol oxidase
   H+_p+1 + NADPH + oxygen + zymosterol intermediate 1b → H2O + NADP(+) + zymosterol intermediate 1c  (cytoplasm)
   Genes: YALI0F11297g

23. C-3 sterol keto reductase (zymosterol)
   H+_p+1 + NADPH + zymosterol intermediate 2 → NADP(+) + zymosterol  (cytoplasm)
   Genes: YALI0B17644g

24. S-adenosyl-methionine delta-24-sterol-c-methyltransferase
   S-adenosyl-L-methionine + zymosterol → H+_p+1 + S-adenosyl-L-homocysteine + fecosterol  (cytoplasm)
   Genes: YALI0F08701g

25. C-5 sterol desaturase
   H+_p+1 + NADPH + oxygen + episterol → 2 H2O + NADP(+) + ergosta-5,7,24(28)-trien-3beta-ol  (cytoplasm)
   Genes: YALI0D20878g

26. squalene synthase
   H+_p+1 + NADPH + 2 farnesyl diphosphate → NADP(+) + 2 diphosphate + squalene  (cytoplasm)
   Genes: YALI0A10076g

27. C-8 sterol isomerase
   fecosterol → episterol  (cytoplasm)
   Genes: YALI0B17204g or YALI0E32065g

28. squalene epoxidase (NAD)
   H+_p+1 + oxygen + NADH + squalene → H2O + (S)-2,3-epoxysqualene + NAD  (endoplasmic reticulum)
   Genes: YALI0E15730g Closed in the default model.

29. squalene epoxidase (NADP)
   H+_p+1 + NADPH + oxygen + squalene → NADP(+) + H2O + (S)-2,3-epoxysqualene  (endoplasmic reticulum)
   Genes: YALI0E15730g

30. ergosteryl ester hydrolase (16:1), lipid particle
   ergosteryl palmitoleate + H2O → ergosterol + H+_p+1 + palmitoleate  (lipid particle)
   Genes: YALI0E32035g or YALI0E00528g

31. ergosteryl ester hydrolase (18:1), lipid particle
   H2O + ergosteryl oleate → ergosterol + H+_p+1 + oleate  (lipid particle)
   Genes: YALI0E32035g or YALI0E00528g

32. episteryl ester hydrolase (16:1), lipid particle
   H2O + episteryl palmitoleate → H+_p+1 + palmitoleate + episterol  (lipid particle)
   Genes: YALI0E00528g

33. episteryl ester hydrolase (18:1), lipid particle
   H2O + episteryl oleate → H+_p+1 + oleate + episterol  (lipid particle)
   Genes: YALI0E00528g

34. fecosteryl ester hydrolase (16:1), lipid particle
   H2O + fecosteryl palmitoleate → H+_p+1 + palmitoleate + fecosterol  (lipid particle)
   Genes: YALI0E00528g

35. fecosteryl ester hydrolase (18:1), lipid particle
   H2O + fecosteryl oleate → H+_p+1 + oleate + fecosterol  (lipid particle)
   Genes: YALI0E00528g

36. lanosteryl ester hydrolase (16:1), lipid particle
   H2O + lanosteryl palmitoleate → H+_p+1 + palmitoleate + lanosterol  (lipid particle)
   Genes: YALI0E00528g

37. lanosteryl ester hydrolase (18:1), lipid particle
   H2O + lanosteryl oleate → H+_p+1 + oleate + lanosterol  (lipid particle)
   Genes: YALI0E00528g

38. zymosteryl ester hydrolase (16:1), lipid particle
   H2O + zymosteryl palmitoleate → H+_p+1 + palmitoleate + zymosterol  (lipid particle)
   Genes: YALI0E00528g

39. zymosteryl ester hydrolase (18:1), lipid particle
   H2O + zymosteryl oleate → H+_p+1 + oleate + zymosterol  (lipid particle)
   Genes: YALI0E00528g

40. zymosteryl ester hydrolase (16:1), cell envelope
   H2O + zymosteryl palmitoleate → H+_p+1 + zymosterol + palmitoleate  (cell envelope)
   Genes: YALI0E00528g

41. zymosteryl ester hydrolase (18:1), cell envelope
   H2O + zymosteryl oleate → H+_p+1 + zymosterol + oleate  (cell envelope)
   Genes: YALI0E00528g

Genes: YALI0F06578g, YALI0B23298g, YALI0A18062g, YALI0C22165g, YALI0B17644g, YALI0F11297g, YALI0D20878g, YALI0B17204g, YALI0E32065g, YALI0D19206g, YALI0D04422g, YALI0B05126g, YALI0F04378g, YALI0F08701g, YALI0E15730g, YALI0A10076g, YALI0E32035g, YALI0E00528g